Cardiolipin Biosynthesis CL(i-12:0/17:0/22:0/22:0) (SMP0302721)

Organism: Mus musculus
Category: Metabolite Pathway / Metabolic

Summary:
Cardiolipin (CL) is an important component of the inner mitochondrial membrane where it constitutes about 20% of the total lipid composition. It is essential for the optimal function of numerous enzymes that are involved in mitochondrial energy metabolism (Wikipedia). Cardiolipin biosynthesis occurs mainly in the mitochondria, but there also exists an alternative synthesis route for CDP-diacylglycerol that takes place in the endoplasmic reticulum. This second route may supplement this pathway. All membrane-localized enzymes are coloured dark green in the image. First, dihydroxyacetone phosphate (or glycerone phosphate) from glycolysis is used by the cytosolic enzyme glycerol-3-phosphate dehydrogenase [NAD(+)] to synthesize sn-glycerol 3-phosphate. Second, the mitochondrial outer membrane enzyme glycerol-3-phosphate acyltransferase esterifies an acyl-group to the sn-1 position of sn-glycerol 3-phosphate to form 1-acyl-sn-glycerol 3-phosphate (lysophosphatidic acid or LPA). Third, the enzyme 1-acyl-sn-glycerol-3-phosphate acyltransferase converts LPA into phosphatidic acid (PA or 1,2-diacyl-sn-glycerol 3-phosphate) by esterifying an acyl-group to the sn-2 position of the glycerol backbone. PA is then transferred to the inner mitochondrial membrane to continue cardiolipin synthesis. Fourth, magnesium-dependent phosphatidate cytidylyltransferase catalyzes the conversion of PA into CDP-diacylglycerol. Fifth, CDP-diacylglycerol--glycerol-3-phosphate 3-phosphatidyltransferase synthesizes phosphatidylglycerophosphate (PGP). Sixth, phosphatidylglycerophosphatase and protein-tyrosine phosphatase dephosphorylates PGP to form phosphatidylglycerol (PG). Last, cardiolipin synthase catalyzes the synthesis of cardiolipin by transferring a phosphatidyl group from a second CDP-diacylglycerol to PG. It requires a divalent metal cation cofactor.

References:
PMID 3027100, PMID 3755721, PMID 3015943, PMID 1721057, PMID 16682971, PMID 16141072